Nucleotide salvage pathway in Lactobacillus rhamnosus HN001
Subsystem of AGORA2 Lactobacillus rhamnosus HN001, a genome-scale metabolic model of Lactobacillus rhamnosus HN001, version 2.01. It holds 4 reactions and 7 genes.
Reactions are grouped by the subsystem they have in other AGORA2 strains.

1. Adenine Phosphoribosyltransferase (ADPT), EC 2.4.2.7, 2.4.2.8
   Adenine + 5-Phospho-alpha-D-ribose 1-diphosphate → AMP + Diphosphate  (cytoplasm)
   Genes: WP_005684287.1 or LRH_RS12335

2. Guanine Phosphoribosyltransferase (GUAPRT), EC 2.4.2.22, 2.4.2.7, 2.4.2.8
   Guanine + 5-Phospho-alpha-D-ribose 1-diphosphate → GMP + Diphosphate  (cytoplasm)
   Genes: LRH_RS04330

3. Hypoxanthine Phosphoribosyltransferase (Hypoxanthine) (HXPRT), EC 2.4.2.8
   Hypoxanthine + 5-Phospho-alpha-D-ribose 1-diphosphate → IMP + Diphosphate  (cytoplasm)
   Genes: LRH_RS04330

4. uracil phosphoribosyltransferase (UPPRT), EC 2.4.2.9
   5-Phospho-alpha-D-ribose 1-diphosphate + uracil → Diphosphate + UMP  (cytoplasm)
   Genes: (LRH_RS06215 or WP_005684911.1 or WP_005685447.1 or LRH_RS09915) and LRH_RS06215